AGORA2 Enterococcus faecalis T10: Fatty acid oxidation
Organism: Enterococcus faecalis T10
3 reactions and 5 genes.

- Acetyl-CoA + ATP + Bicarbonate -> ADP + H+ + Malonyl-CoA + phosphate in the cytosol. Acetyl Coenzyme A Carboxylase (EC 6.4.1.2), encoded by WMW_RS03465. Rhea 11311; KEGG R00742; MetaNetX MNXR95219.
- acyl carrier protein + Malonyl-CoA <-> CoA + Malonyl-[acyl-carrier protein] in the cytosol. Malonyl Coenzyme A-Acp Transacylase (EC 2.3.1.85), encoded by WMW_RS14725. MetaNetX MNXR35619.
- acyl carrier protein + Acetyl-CoA <-> Acetyl-ACP + CoA in the cytosol. Acetyl Coenzyme A Acp Transacylase (EC 2.3.1.38), encoded by WMW_RS14740 and (WMW_RS04795 or WMW_RS14715). MetaNetX MNXR35617.

Genes: WMW_RS03465, WMW_RS14740, WMW_RS04795, WMW_RS14715, WMW_RS14725